Arginine and proline metabolism in Bilophila wadsworthia ATCC 49260
Subsystem of AGORA2 Bilophila wadsworthia ATCC 49260, a genome-scale metabolic model of Bilophila wadsworthia ATCC 49260, version 2.01. It holds 23 reactions and 34 genes.

reaction | equation | compartment | EC | gene rule | PMID
4HPROI: trans-4-Hydroxy-L-proline 2-epimerase | trans-4-hydroxy-L-proline <-> cis-4-Hydroxy-D-proline | cytosol | 5.1.1.8 | T370_RS0101350 | -
4HPROOX: cis-4-Hydroxy-D-proline:oxygen oxidoreductase (deaminating) | cis-4-Hydroxy-D-proline + O2 -> 1-Pyrroline-4-hydroxy-2-carboxylate + Hydrogen peroxide + H+ | cytosol | 1.4.3.3 | T370_RS0110235 | -
ACONMT: Trans-aconitate methyltransferase | trans-Aconitate + S-Adenosyl-L-methionine -> E-3-carboxy-2-pentenedioate 6-methyl ester + S-Adenosyl-L-homocysteine | cytosol | 2.1.1.144 | T370_RS0108950 | -
ACOTA: acetylornithine transaminase | N(2)-acetyl-L-ornithine + 2-Oxoglutarate <-> 2-acetamido-5-oxopentanoate + L-glutamate | cytosol | 2.6.1.11 | T370_RS0118780 | -
GLU5K: glutamate 5-kinase | ATP + L-glutamate -> ADP + L-Glutamate 5-phosphate | cytosol | 2.7.2.11 | T370_RS0120315 | -
G5SDr: Glutamate-5-semialdehyde dehydrogenase, reversible | L-Glutamate 5-phosphate + H+ + NADPH <-> L-Glutamate 5-semialdehyde + NADP+ + phosphate | cytosol | 1.2.1.41 | T370_RS0111725 | -
ORNTAC: ornithine transacetylase | N(2)-acetyl-L-ornithine + L-glutamate <-> N-acetyl-L-glutamate(2-) + Ornithine | cytosol | 2.3.1.35 | T370_RS0116215 | -
ACGK: acetylglutamate kinase | N-acetyl-L-glutamate(2-) + ATP -> N-acetyl-L-gamma-glutamyl phosphate(3-) + ADP | cytosol | 2.7.2.8 | T370_RS0121535 | -
ORNCD: ornithine cyclodeaminase | Ornithine -> Ammonium + L-proline | cytosol | 4.3.1.12 | T370_RS0105020 | -
P5CRyr: L-ProlineNADP+ 5-oxidoreductase | NADP+ + L-proline <-> 1-Pyrroline-5-carboxylate + 2 H+ + NADPH | cytosol | 1.5.1.2 | T370_RS0111855 | -
PRO1x: L-ProlineNAD+ 5-Oxidoreductase | NAD+ + L-proline -> 1-Pyrroline-5-carboxylate + 2 H+ + NADH | cytosol | 1.5.1.2, 1.5.99.8 | T370_RS0111855 | -
PROD2: Proline Dehydrogenase | FAD + L-proline -> 1-Pyrroline-5-carboxylate + FADH2 + H+ | cytosol | 1.5.-.-, 1.5.99.8 | T370_RS0103970 | -
PROLR: proline racemase | L-proline <-> D-proline | cytosol | 5.1.1.4 | T370_RS0110210 | -
ARGDC: arginine decarboxylase | L-arginine + H+ -> agmatinium(2+) + CO2 | cytosol | 4.1.1.19 | T370_RS0118920 or T370_RS0100455 | -
AGMT: agmatinase | agmatinium(2+) + H2O -> Putrescine + Urea | cytosol | 3.5.3.11 | T370_RS0101315 or T370_RS0109140 | -
UREA: urease | H2O + 2 H+ + Urea -> CO2 + 2 Ammonium | cytosol | 3.5.1.5 | (T370_RS0104405 and T370_RS0104400 and T370_RS0104410) or (T370_RS0104380 and T370_RS0104385 and T370_RS0104395 and T370_RS0104390) | -
CBMK: Carbamate kinase | ATP + CO2 + Ammonium -> ADP + Carbamoyl phosphate + 2 H+ | cytosol | - | T370_RS0117000 or T370_RS0100550 | -
EHGLAT: L-Erythro-4-Hydroxyglutamate:2-Oxoglutarate Aminotransferase | 2-Oxoglutarate + erythro-4-hydroxy-L-glutamate(1-) -> 4-hydroxy-2-oxoglutarate(2-) + L-glutamate | cytosol | 2.6.1.1 | T370_RS0118035 or T370_RS0101155 or T370_RS0116930 or T370_RS0109890 or T370_RS0115665 or T370_RS0103290 | -
MTAP: 5-Methylthioadenosine Phosphorylase | 5-Methylthioadenosine + phosphate -> 5-Methylthio-5-deoxy-D-ribose 1-phosphate + Adenine | cytosol | 2.4.2.28 | T370_RS0109975 | -
MTRI: 5-Methylthioribose-1-Phosphate Isomerase | 5-Methylthio-5-deoxy-D-ribose 1-phosphate <-> 5-Methylthio-5-deoxy-D-ribulose 1-phosphate | cytosol | 5.3.1.23 | T370_RS0109965 | -
PROD3: Proline dehydrogenase (trans-4-Hydroxy-L-proline) | trans-4-hydroxy-L-proline + FAD <-> L-1-Pyrroline-3-hydroxy-5-carboxylate + FADH2 + H+ | cytosol | 1.5.99.8 | T370_RS0103970 | -
SPMDAT1: Spermidine acetyltransferase | Acetyl-CoA + Spermidine -> N(1)-acetylspermidinium(2+) + CoA + H+ | cytosol | 2.3.1.57 | T370_RS0119655 | -
SPMDAT2: Spermidine acetyltransferase (N8) | Acetyl-CoA + Spermidine -> CoA + H+ + N(8)-acetylspermidinium(2+) | cytosol | 2.3.1.57, 2.6.1.29 | T370_RS0119655 | -